2-Oxocarboxylic acid metabolism - Achromobacter sp. JD417
KEGG pathway achj01210
Organism: Achromobacter sp. JD417 (Prokaryotes > Bacteria > Betaproteobacteria > Achromobacter)
Genes are placed on KEGG's reference pathway by orthology. The organism may not use every step.
Only part of this genome's gene assignments is listed here.
Class: Pathway map

[Valine/isoleucine biosynthesis, pyruvate => valine / 2-oxobutanoate => isoleucine (module M00019, complete in this genome)]
1. Pyruvate => (S)-2-Acetolactate. (S)-2-Acetolactate + CO2 <=> 2 Pyruvate (R00226, EC 2.2.1.6). Catalysed by acetolactate synthase I/II/III large subunit: LN047_05615, LN047_21645; acetolactate synthase I/III small subunit: ilvN (LN047_05620).
2. (S)-2-Acetolactate <=> 3-Hydroxy-3-methyl-2-oxobutanoic acid (R05071, EC 1.1.1.86). Catalysed by ketol-acid reductoisomerase: ilvC (LN047_05625).
3. 3-Hydroxy-3-methyl-2-oxobutanoic acid => (R)-2,3-Dihydroxy-3-methylbutanoate. (R)-2,3-Dihydroxy-3-methylbutanoate + NADP+ <=> 3-Hydroxy-3-methyl-2-oxobutanoic acid + NADPH + H+ (R04440, EC 1.1.1.86). Catalysed by ketol-acid reductoisomerase: ilvC.
* Alternative to steps 2-3: (S)-2-Acetolactate => (R)-2,3-Dihydroxy-3-methylbutanoate. (R)-2,3-Dihydroxy-3-methylbutanoate + NADP+ <=> (S)-2-Acetolactate + NADPH + H+ (R04439, EC 1.1.1.86). Catalysed by ketol-acid reductoisomerase: ilvC.
4. (R)-2,3-Dihydroxy-3-methylbutanoate => 3-Methyl-2-oxobutanoic acid. (R)-2,3-Dihydroxy-3-methylbutanoate <=> 3-Methyl-2-oxobutanoic acid + H2O (R04441, EC 4.2.1.9). Catalysed by dihydroxy-acid dehydratase: ilvD (LN047_03585), ilvD (LN047_26170).
5. 3-Methyl-2-oxobutanoic acid <=> L-Valine. Reaction R01214.
6. New starting compound: 2-Oxobutanoate => (S)-2-Aceto-2-hydroxybutanoate. Pyruvate + 2-Oxobutanoate <=> (S)-2-Aceto-2-hydroxybutanoate + CO2 (R08648, EC 2.2.1.6). Catalysed by acetolactate synthase I/II/III large subunit: LN047_05615, LN047_21645; acetolactate synthase I/III small subunit: ilvN.
7. (S)-2-Aceto-2-hydroxybutanoate <=> (R)-3-Hydroxy-3-methyl-2-oxopentanoate (R05069, EC 1.1.1.86). Catalysed by ketol-acid reductoisomerase: ilvC.
8. (R)-3-Hydroxy-3-methyl-2-oxopentanoate => (R)-2,3-Dihydroxy-3-methylpentanoate. (R)-2,3-Dihydroxy-3-methylpentanoate + NADP+ <=> (R)-3-Hydroxy-3-methyl-2-oxopentanoate + NADPH + H+ (R05068, EC 1.1.1.86). Catalysed by ketol-acid reductoisomerase: ilvC.
9. (R)-2,3-Dihydroxy-3-methylpentanoate => (S)-3-Methyl-2-oxopentanoic acid. (R)-2,3-Dihydroxy-3-methylpentanoate <=> (S)-3-Methyl-2-oxopentanoic acid + H2O (R05070, EC 4.2.1.9). Catalysed by dihydroxy-acid dehydratase: ilvD.
10. (S)-3-Methyl-2-oxopentanoic acid <=> L-Isoleucine. Reaction R02199.

[Ornithine biosynthesis, glutamate => ornithine (module M00028, complete in this genome)]
1. L-Glutamate => N-Acetyl-L-glutamate. Acetyl-CoA + L-Glutamate <=> CoA + N-Acetyl-L-glutamate (R00259, EC 2.3.1.1). Catalysed by amino-acid N-acetyltransferase: argA (LN047_08490).
2. N-Acetyl-L-glutamate => N-Acetyl-L-glutamate 5-phosphate. ATP + N-Acetyl-L-glutamate <=> ADP + N-Acetyl-L-glutamate 5-phosphate (R02649, EC 2.7.2.8). Catalysed by acetylglutamate kinase: argB (LN047_27040).
3. N-Acetyl-L-glutamate 5-phosphate => N-Acetyl-L-glutamate 5-semialdehyde. N-Acetyl-L-glutamate 5-semialdehyde + Orthophosphate + NADP+ <=> N-Acetyl-L-glutamate 5-phosphate + NADPH + H+ (R03443, EC 1.2.1.38). Catalysed by N-acetyl-gamma-glutamyl-phosphate reductase: argC (LN047_03110), argC (LN047_14875).
4. N-Acetyl-L-glutamate 5-semialdehyde => N-Acetylornithine. Reaction R02283.
5. N-Acetylornithine => L-Ornithine. N-Acetylornithine + H2O <=> Acetate + L-Ornithine (R00669, EC 3.5.1.16). Catalysed by acetylornithine deacetylase: argE (LN047_06395).

[Citrate cycle, first carbon oxidation, oxaloacetate => 2-oxoglutarate (module M00010, complete in this genome)]
1. Oxaloacetate + Acetyl-CoA => Citrate. Citrate + CoA <=> Acetyl-CoA + H2O + Oxaloacetate (R00351, EC 2.3.3.5). Catalysed by 2-methylcitrate synthase: prpC (LN047_06860).
2. Citrate => Isocitrate. Citrate <=> cis-Aconitate + H2O (R01325, EC 4.2.1.3). Catalysed by aconitate hydratase 2 / 2-methylisocitrate dehydratase: acnB (LN047_17925); aconitate hydratase A / 2-methylisocitrate dehydratase: acnA (LN047_17950), acnA (LN047_19610). Then: Isocitrate <=> cis-Aconitate + H2O (R01900, EC 4.2.1.3). Catalysed by aconitate hydratase 2 / 2-methylisocitrate dehydratase: acnB; aconitate hydratase A / 2-methylisocitrate dehydratase: acnA. Alternatively: Citrate <=> Isocitrate (R01324, EC 4.2.1.3). Catalysed by aconitate hydratase 2 / 2-methylisocitrate dehydratase: acnB; aconitate hydratase A / 2-methylisocitrate dehydratase: acnA.
3. Isocitrate => 2-Oxoglutarate. Reaction R01899 then R00268 or R00267 or R00709.

[Leucine biosynthesis, 2-oxoisovalerate => 2-oxoisocaproate (module M00432, complete in this genome)]
1. 3-Methyl-2-oxobutanoic acid + Acetyl-CoA => alpha-Isopropylmalate. alpha-Isopropylmalate + CoA <=> Acetyl-CoA + 3-Methyl-2-oxobutanoic acid + H2O (R01213, EC 2.3.3.13). Catalysed by 2-isopropylmalate synthase: leuA (LN047_00660).
2. alpha-Isopropylmalate => (2R,3S)-3-Isopropylmalate. alpha-Isopropylmalate <=> 2-Isopropylmaleate + H2O (R03968, EC 4.2.1.33). Catalysed by 3-isopropylmalate/(R)-2-methylmalate dehydratase large subunit: leuC (LN047_09250). Then: (2R,3S)-3-Isopropylmalate <=> 2-Isopropylmaleate + H2O (R04001, EC 4.2.1.33). Catalysed by 3-isopropylmalate/(R)-2-methylmalate dehydratase large subunit: leuC.
3. (2R,3S)-3-Isopropylmalate => 4-Methyl-2-oxopentanoate. Reaction R04426 then R01652.

[Further reactions]
* (R)-2-Methylmalate => 2-Methylmaleate. (R)-2-Methylmalate <=> 2-Methylmaleate + H2O (R03896, EC 4.2.1.35). Catalysed by 3-isopropylmalate/(R)-2-methylmalate dehydratase large subunit: leuC.
* 2-Methylmaleate => D-erythro-3-Methylmalate. 2-Methylmaleate + H2O <=> D-erythro-3-Methylmalate (R03898, EC 4.2.1.35). Catalysed by 3-isopropylmalate/(R)-2-methylmalate dehydratase large subunit: leuC.
* 4-Phospho-L-aspartate => L-Aspartate 4-semialdehyde. L-Aspartate 4-semialdehyde + Orthophosphate + NADP+ <=> 4-Phospho-L-aspartate + NADPH + H+ (R02291, EC 1.2.1.11). Catalysed by aspartate-semialdehyde dehydrogenase: asd (LN047_09265).
* L-Aspartate 4-semialdehyde => L-2,4-Diaminobutanoate. L-Glutamate + L-Aspartate 4-semialdehyde <=> 2-Oxoglutarate + L-2,4-Diaminobutanoate (R06977, EC 2.6.1.76). Catalysed by diaminobutyrate-2-oxoglutarate transaminase: ectB (LN047_08830).
* Links 2-Oxoglutarate + L-Phenylalanine and L-Glutamate + Phenylpyruvate. L-Phenylalanine + 2-Oxoglutarate <=> Phenylpyruvate + L-Glutamate (R00694, EC 2.6.1.1). Catalysed by aspartate aminotransferase: LN047_12230, LN047_25620.
* Links 2-Oxoglutarate + L-Tyrosine and L-Glutamate + 3-(4-Hydroxyphenyl)pyruvate. L-Tyrosine + 2-Oxoglutarate <=> 3-(4-Hydroxyphenyl)pyruvate + L-Glutamate (R00734, EC 2.6.1.1). Catalysed by aspartate aminotransferase: LN047_12230, LN047_25620.
* 2-Oxoglutarate => Succinyl-CoA. 2-Oxoglutarate + CoA + NAD+ <=> Succinyl-CoA + CO2 + NADH + H+ (R08549, EC 1.2.1.105). Catalysed by 2-oxoglutarate dehydrogenase E2 component (dihydrolipoamide succinyltransferase): odhB (LN047_06990).
* 2-Oxoadipate => Glutaryl-CoA. 2-Oxoadipate + CoA + NAD+ <=> Glutaryl-CoA + CO2 + NADH + H+ (R01933, EC 1.2.1.-). Catalysed by 2-oxoglutarate dehydrogenase E2 component (dihydrolipoamide succinyltransferase): odhB.
* Pyruvate => Acetyl-CoA. Pyruvate + CoA + NAD+ <=> Acetyl-CoA + CO2 + NADH + H+ (R00209, EC 1.2.1.104). Catalysed by pyruvate dehydrogenase E1 component: mdeB (LN047_06945), aceE (LN047_10960); pyruvate dehydrogenase E2 component (dihydrolipoyllysine-residue acetyltransferase): aceF (LN047_10965).
* Oxaloacetate <=> L-Aspartate. L-Aspartate + 2-Oxoglutarate <=> Oxaloacetate + L-Glutamate (R00355, EC 2.6.1.1). Catalysed by aspartate aminotransferase: LN047_12230, LN047_25620.
* alpha-Isopropylmalate => (2R,3S)-3-Isopropylmalate. (2R,3S)-3-Isopropylmalate <=> alpha-Isopropylmalate (R10170, EC 4.2.1.33). Catalysed by 3-isopropylmalate/(R)-2-methylmalate dehydratase large subunit: leuC.
* L-Alanine <=> Pyruvate. L-Alanine + Glyoxylate <=> Pyruvate + Glycine (R00369, EC 2.6.1.44). Catalysed by alanine-glyoxylate transaminase / serine-glyoxylate transaminase / serine-pyruvate transaminase: LN047_10585, LN047_12120.
* 2-(2'-Methylthio)ethylmalic acid <=> 3-(2'-Methylthio)ethylmalic acid (R08620, EC 4.2.1.170). Catalysed by 3-isopropylmalate/(R)-2-methylmalate dehydratase large subunit: leuC.
* 2-(3'-Methylthio)propylmalic acid <=> 3-(3'-Methylthio)propylmalic acid (R08624, EC 4.2.1.170). Catalysed by 3-isopropylmalate/(R)-2-methylmalate dehydratase large subunit: leuC.
* 2-(4'-Methylthio)butylmalic acid <=> 3-(4'-Methylthio)butylmalic acid (R08628, EC 4.2.1.170). Catalysed by 3-isopropylmalate/(R)-2-methylmalate dehydratase large subunit: leuC.
* 2-(5'-Methylthio)pentylmalic acid <=> 3-(5'-Methylthio)pentylmalic acid (R08634, EC 4.2.1.170). Catalysed by 3-isopropylmalate/(R)-2-methylmalate dehydratase large subunit: leuC.
* 2-(6'-Methylthio)hexylmalic acid <=> 3-(6'-Methylthio)hexylmalic acid (R08641, EC 4.2.1.170). Catalysed by 3-isopropylmalate/(R)-2-methylmalate dehydratase large subunit: leuC.
* 2-(7'-Methylthio)heptylmalic acid <=> 3-(7'-Methylthio)heptylmalic acid (R08645, EC 4.2.1.170). Catalysed by 3-isopropylmalate/(R)-2-methylmalate dehydratase large subunit: leuC.

[Modules complete in this genome]
* Valine/isoleucine biosynthesis, pyruvate => valine / 2-oxobutanoate => isoleucine (M00019)
* Ornithine biosynthesis, glutamate => ornithine (M00028)
* Ectoine biosynthesis, aspartate => ectoine (M00033)
* Citrate cycle, first carbon oxidation, oxaloacetate => 2-oxoglutarate (M00010)
* Citrate cycle, second carbon oxidation, 2-oxoglutarate => oxaloacetate (M00011)
* Leucine biosynthesis, 2-oxoisovalerate => 2-oxoisocaproate (M00432)
